A KEGG organism pathway
Organism: Ralstonia pickettii 12D (Prokaryotes > Bacteria > Betaproteobacteria > Ralstonia)
Derived from the reference map by orthology, which does not show that the pathway is active here.

[Reaction sequence 1]
1. 5-Phospho-alpha-D-ribose 1-diphosphate + L-Glutamine => 5-Phosphoribosylamine. 5-Phosphoribosylamine + Diphosphate + L-Glutamate <=> L-Glutamine + 5-Phospho-alpha-D-ribose 1-diphosphate + H2O (R01072, EC 2.4.2.14). Catalysed by amidophosphoribosyltransferase: Rpic12D_1806.
2. 5-Phosphoribosylamine => 5'-Phosphoribosylglycinamide. ATP + 5-Phosphoribosylamine + Glycine <=> ADP + Orthophosphate + 5'-Phosphoribosylglycinamide (R04144, EC 6.3.4.13). Catalysed by phosphoribosylamine---glycine ligase: Rpic12D_1989.
3. 5'-Phosphoribosylglycinamide => 5'-Phosphoribosyl-N-formylglycinamide. 10-Formyltetrahydrofolate + 5'-Phosphoribosylglycinamide <=> Tetrahydrofolate + 5'-Phosphoribosyl-N-formylglycinamide (R04325, EC 2.1.2.2). Catalysed by phosphoribosylglycinamide formyltransferase 1: Rpic12D_2333.
4. 5'-Phosphoribosyl-N-formylglycinamide => 2-(Formamido)-N1-(5'-phosphoribosyl)acetamidine. ATP + 5'-Phosphoribosyl-N-formylglycinamide + L-Glutamine + H2O <=> ADP + Orthophosphate + 2-(Formamido)-N1-(5'-phosphoribosyl)acetamidine + L-Glutamate (R04463, EC 6.3.5.3). Catalysed by phosphoribosylformylglycinamidine synthase: Rpic12D_1525.
5. 2-(Formamido)-N1-(5'-phosphoribosyl)acetamidine => Aminoimidazole ribotide. ATP + 2-(Formamido)-N1-(5'-phosphoribosyl)acetamidine <=> ADP + Orthophosphate + Aminoimidazole ribotide (R04208, EC 6.3.3.1). Catalysed by phosphoribosylformylglycinamidine cyclo-ligase: Rpic12D_2452.
6. Aminoimidazole ribotide => 5-Carboxyamino-1-(5-phospho-D-ribosyl)imidazole. ATP + Aminoimidazole ribotide + HCO3- <=> ADP + Orthophosphate + 5-Carboxyamino-1-(5-phospho-D-ribosyl)imidazole (R07404, EC 6.3.4.18). Catalysed by 5-(carboxyamino)imidazole ribonucleotide synthase: Rpic12D_0483.
7. 5-Carboxyamino-1-(5-phospho-D-ribosyl)imidazole <=> 1-(5-Phospho-D-ribosyl)-5-amino-4-imidazolecarboxylate (R07405, EC 5.4.99.18). Catalysed by 5-(carboxyamino)imidazole ribonucleotide mutase: Rpic12D_0482.
8. 1-(5-Phospho-D-ribosyl)-5-amino-4-imidazolecarboxylate <=> 1-(5'-Phosphoribosyl)-5-amino-4-(N-succinocarboxamide)-imidazole. ATP + 1-(5-Phospho-D-ribosyl)-5-amino-4-imidazolecarboxylate + L-Aspartate <=> ADP + Orthophosphate + 1-(5'-Phosphoribosyl)-5-amino-4-(N-succinocarboxamide)-imidazole (R04591, EC 6.3.2.6). Catalysed by phosphoribosylaminoimidazole-succinocarboxamide synthase: Rpic12D_0481.
9. 1-(5'-Phosphoribosyl)-5-amino-4-(N-succinocarboxamide)-imidazole <=> 1-(5'-Phosphoribosyl)-5-amino-4-imidazolecarboxamide. 1-(5'-Phosphoribosyl)-5-amino-4-(N-succinocarboxamide)-imidazole <=> Fumarate + 1-(5'-Phosphoribosyl)-5-amino-4-imidazolecarboxamide (R04559, EC 4.3.2.2). Catalysed by adenylosuccinate lyase: Rpic12D_2554.
10. 1-(5'-Phosphoribosyl)-5-amino-4-imidazolecarboxamide => 1-(5'-Phosphoribosyl)-5-formamido-4-imidazolecarboxamide. 10-Formyltetrahydrofolate + 1-(5'-Phosphoribosyl)-5-amino-4-imidazolecarboxamide <=> Tetrahydrofolate + 1-(5'-Phosphoribosyl)-5-formamido-4-imidazolecarboxamide (R04560, EC 2.1.2.3). Catalysed by phosphoribosylaminoimidazolecarboxamide formyltransferase / IMP cyclohydrolase: Rpic12D_0395.
11. 1-(5'-Phosphoribosyl)-5-formamido-4-imidazolecarboxamide <=> IMP. IMP + H2O <=> 1-(5'-Phosphoribosyl)-5-formamido-4-imidazolecarboxamide (R01127, EC 3.5.4.10). Catalysed by phosphoribosylaminoimidazolecarboxamide formyltransferase / IMP cyclohydrolase: Rpic12D_0395.

[Reaction sequence 2]
1. Xanthine => Urate. Xanthine + NAD+ + H2O <=> Urate + NADH + H+ (R02103, EC 1.17.1.4). Catalysed by xanthine dehydrogenase YagR molybdenum-binding subunit: Rpic12D_3027; xanthine dehydrogenase YagS FAD-binding subunit: Rpic12D_3028; xanthine dehydrogenase small subunit: Rpic12D_1922; xanthine dehydrogenase large subunit: Rpic12D_1923; xanthine dehydrogenase YagT iron-sulfur-binding subunit: Rpic12D_3029.
2. Urate => 5-Hydroxyisourate. Urate + NADH + H+ + Oxygen <=> 5-Hydroxyisourate + NAD+ + H2O (R09514, EC 1.14.13.113). Catalysed by FAD-dependent urate hydroxylase: Rpic12D_1759.
3. 5-Hydroxyisourate => 5-Hydroxy-2-oxo-4-ureido-2,5-dihydro-1H-imidazole-5-carboxylate. 5-Hydroxyisourate + H2O <=> 5-Hydroxy-2-oxo-4-ureido-2,5-dihydro-1H-imidazole-5-carboxylate (R06601, EC 3.5.2.17). Catalysed by 5-hydroxyisourate hydrolase: Rpic12D_1933.
4. 5-Hydroxy-2-oxo-4-ureido-2,5-dihydro-1H-imidazole-5-carboxylate => (S)-Allantoin. 5-Hydroxy-2-oxo-4-ureido-2,5-dihydro-1H-imidazole-5-carboxylate <=> (S)-Allantoin + CO2 (R06604, EC 4.1.1.97). Catalysed by 2-oxo-4-hydroxy-4-carboxy-5-ureidoimidazoline decarboxylase: Rpic12D_1938.
5. (S)-Allantoin <=> Allantoate. (S)-Allantoin + H2O <=> Allantoate (R02425, EC 3.5.2.5). Catalysed by allantoinase: Rpic12D_1937.
6. Allantoate <=> Urea. Allantoate + H2O <=> (S)-Ureidoglycolate + Urea (R02422, EC 3.5.3.4). Catalysed by allantoicase: Rpic12D_3145.

[Reaction sequence 3 (genes listed for only part of it)]
1. AMP => IMP. Reaction R00181. No gene is listed for this step.
2. IMP => Inosine. IMP + H2O <=> Inosine + Orthophosphate (R01126, EC 3.1.3.5). Catalysed by 5'/3'-nucleotidase: Rpic12D_1140.
3. From the substrate of step 1: AMP => Adenosine. AMP + H2O <=> Adenosine + Orthophosphate (R00183, EC 3.1.3.5). Catalysed by 5'/3'-nucleotidase: Rpic12D_1140.
4. Adenosine => Inosine. Adenosine + H2O <=> Inosine + Ammonia (R01560, EC 3.5.4.4). Catalysed by purine-nucleoside/S-methyl-5'-thioadenosine phosphorylase / adenosine deaminase: Rpic12D_1590.
5. Inosine <=> Hypoxanthine. Inosine + Orthophosphate <=> Hypoxanthine + alpha-D-Ribose 1-phosphate (R01863, EC 2.4.2.1). Catalysed by purine-nucleoside/S-methyl-5'-thioadenosine phosphorylase / adenosine deaminase: Rpic12D_1590; purine/pyrimidine-nucleoside phosphorylase: Rpic12D_2422.
6. Hypoxanthine => Xanthine. Hypoxanthine + NAD+ + H2O <=> Xanthine + NADH + H+ (R01768, EC 1.17.1.4). Catalysed by xanthine dehydrogenase YagR molybdenum-binding subunit: Rpic12D_3027; xanthine dehydrogenase YagS FAD-binding subunit: Rpic12D_3028; xanthine dehydrogenase small subunit: Rpic12D_1922; xanthine dehydrogenase large subunit: Rpic12D_1923; xanthine dehydrogenase YagT iron-sulfur-binding subunit: Rpic12D_3029.
7. Xanthine => Urate. Reaction R02103 (Rpic12D_3027, Rpic12D_3028, Rpic12D_1922, Rpic12D_1923, Rpic12D_3029), as in step 1 of reaction sequence 2.

[Reaction sequence 4]
1. IMP => Xanthosine 5'-phosphate. IMP + NAD+ + H2O <=> Xanthosine 5'-phosphate + NADH + H+ (R01130, EC 1.1.1.205). Catalysed by IMP dehydrogenase: Rpic12D_1370.
2. Xanthosine 5'-phosphate => GMP. ATP + Xanthosine 5'-phosphate + Ammonia <=> AMP + Diphosphate + GMP (R01230, EC 6.3.5.2). Catalysed by GMP synthase (glutamine-hydrolysing): Rpic12D_1094, Rpic12D_1372. Alternatively: ATP + Xanthosine 5'-phosphate + L-Glutamine + H2O <=> AMP + Diphosphate + GMP + L-Glutamate (R01231, EC 6.3.5.2). Catalysed by GMP synthase (glutamine-hydrolysing): Rpic12D_1094, Rpic12D_1372.
3. GMP <=> GDP. ATP + GMP <=> ADP + GDP (R00332, EC 2.7.4.8). Catalysed by guanylate kinase: Rpic12D_1956.
4. GDP <=> GTP. ATP + GDP <=> ADP + GTP (R00330, EC 2.7.4.6). Catalysed by nucleoside-diphosphate kinase: Rpic12D_1147.

[Reaction sequence 5]
1. IMP => N6-(1,2-Dicarboxyethyl)-AMP. GTP + IMP + L-Aspartate <=> GDP + Orthophosphate + N6-(1,2-Dicarboxyethyl)-AMP (R01135, EC 6.3.4.4). Catalysed by adenylosuccinate synthase: Rpic12D_1162.
2. N6-(1,2-Dicarboxyethyl)-AMP => AMP. N6-(1,2-Dicarboxyethyl)-AMP <=> Fumarate + AMP (R01083, EC 4.3.2.2). Catalysed by adenylosuccinate lyase: Rpic12D_2554.
3. AMP <=> ADP. ATP + AMP <=> 2 ADP (R00127, EC 2.7.4.3). Catalysed by adenylate kinase: Rpic12D_2404.
4. ADP <=> ATP. ATP + NDP <=> ADP + Nucleoside triphosphate (R00331, EC 2.7.4.6). Catalysed by nucleoside-diphosphate kinase: Rpic12D_1147.

[Reaction sequence 6]
1. ADP => dADP. dADP + Thioredoxin disulfide + H2O <=> Thioredoxin + ADP (R02017, EC 1.17.4.1). Catalysed by ribonucleoside-diphosphate reductase alpha chain: Rpic12D_2637, Rpic12D_4536, Rpic12D_4673, Rpic12D_4731; ribonucleoside-diphosphate reductase beta chain: Rpic12D_2636, Rpic12D_4674.
2. dADP <=> dATP. ATP + dADP <=> ADP + dATP (R01137, EC 2.7.4.6). Catalysed by nucleoside-diphosphate kinase: Rpic12D_1147.
3. New starting compound: GDP => dGDP. dGDP + Thioredoxin disulfide + H2O <=> GDP + Thioredoxin (R02019, EC 1.17.4.1). Catalysed by ribonucleoside-diphosphate reductase alpha chain: Rpic12D_2637, Rpic12D_4536, Rpic12D_4673, Rpic12D_4731; ribonucleoside-diphosphate reductase beta chain: Rpic12D_2636, Rpic12D_4674.
4. dGDP <=> dGTP. ATP + dGDP <=> ADP + dGTP (R01857, EC 2.7.4.6). Catalysed by nucleoside-diphosphate kinase: Rpic12D_1147.
5. New starting compound: CDP => dCDP. dCDP + Thioredoxin disulfide + H2O <=> Thioredoxin + CDP (R02024, EC 1.17.4.1). Catalysed by ribonucleoside-diphosphate reductase alpha chain: Rpic12D_2637, Rpic12D_4536, Rpic12D_4673, Rpic12D_4731; ribonucleoside-diphosphate reductase beta chain: Rpic12D_2636, Rpic12D_4674.
6. dCDP => dCTP. ATP + dCDP <=> ADP + dCTP (R02326, EC 2.7.4.6). Catalysed by nucleoside-diphosphate kinase: Rpic12D_1147.
7. New starting compound: UDP => dUDP. dUDP + Thioredoxin disulfide + H2O <=> Thioredoxin + UDP (R02018, EC 1.17.4.1). Catalysed by ribonucleoside-diphosphate reductase alpha chain: Rpic12D_2637, Rpic12D_4536, Rpic12D_4673, Rpic12D_4731; ribonucleoside-diphosphate reductase beta chain: Rpic12D_2636, Rpic12D_4674.
8. dUDP => dUTP. ATP + dUDP <=> ADP + dUTP (R02331, EC 2.7.4.6). Catalysed by nucleoside-diphosphate kinase: Rpic12D_1147.

[Reaction sequence 7]
1. GMP => Guanosine. GMP + H2O <=> Guanosine + Orthophosphate (R01227, EC 3.1.3.5). Catalysed by 5'/3'-nucleotidase: Rpic12D_1140.
2. Guanosine <=> Guanine. Guanosine + Orthophosphate <=> Guanine + alpha-D-Ribose 1-phosphate (R02147, EC 2.4.2.1). Catalysed by purine-nucleoside/S-methyl-5'-thioadenosine phosphorylase / adenosine deaminase: Rpic12D_1590; purine/pyrimidine-nucleoside phosphorylase: Rpic12D_2422.
3. Guanine => Xanthine. Guanine + H2O <=> Xanthine + Ammonia (R01676, EC 3.5.4.3). Catalysed by guanine deaminase: Rpic12D_1926.
4. Xanthine => Urate. Reaction R02103 (Rpic12D_3027, Rpic12D_3028, Rpic12D_1922, Rpic12D_1923, Rpic12D_3029), as in step 1 of reaction sequence 2.

[Further reactions]
  D-Ribose 5-phosphate => 5-Phospho-alpha-D-ribose 1-diphosphate. ATP + D-Ribose 5-phosphate <=> AMP + 5-Phospho-alpha-D-ribose 1-diphosphate (R01049, EC 2.7.6.1). Catalysed by ribose-phosphate pyrophosphokinase: Rpic12D_0277, Rpic12D_4512, Rpic12D_5324.
  1-(5'-Phosphoribosyl)-5-amino-4-imidazolecarboxamide <=> 5-Amino-4-imidazolecarboxyamide. 1-(5'-Phosphoribosyl)-5-amino-4-imidazolecarboxamide + Diphosphate <=> 5-Amino-4-imidazolecarboxyamide + 5-Phospho-alpha-D-ribose 1-diphosphate (R04378, EC 2.4.2.7). Catalysed by adenine phosphoribosyltransferase: Rpic12D_0299.
  AMP => Adenine. AMP + H2O <=> Adenine + D-Ribose 5-phosphate (R00182, EC 3.2.2.4). Catalysed by AMP nucleosidase: Rpic12D_4036.
  Adenine => Hypoxanthine. Adenine + H2O <=> Hypoxanthine + Ammonia (R01244, EC 3.5.4.2). Catalysed by adenine deaminase: Rpic12D_1925.
  Hypoxanthine => IMP. IMP + Diphosphate <=> Hypoxanthine + 5-Phospho-alpha-D-ribose 1-diphosphate (R01132, EC 2.4.2.8). Catalysed by hypoxanthine phosphoribosyltransferase: Rpic12D_2647.
  dAMP <=> dADP. ATP + dAMP <=> ADP + dADP (R01547, EC 2.7.4.3). Catalysed by adenylate kinase: Rpic12D_2404.
  dAMP <=> Deoxyadenosine. dAMP + H2O <=> Deoxyadenosine + Orthophosphate (R02088, EC 3.1.3.5). Catalysed by 5'/3'-nucleotidase: Rpic12D_1140.
  AMP <=> Adenine. AMP + Diphosphate <=> Adenine + 5-Phospho-alpha-D-ribose 1-diphosphate (R00190, EC 2.4.2.7). Catalysed by adenine phosphoribosyltransferase: Rpic12D_0299.
  Adenosine <=> AMP. ATP + Adenosine <=> ADP + AMP (R00185, EC 2.7.1.20). Catalysed by adenosine kinase: Rpic12D_2626.
  Adenosine <=> Adenine. Adenosine + Orthophosphate <=> Adenine + alpha-D-Ribose 1-phosphate (R01561, EC 2.4.2.1). Catalysed by purine-nucleoside/S-methyl-5'-thioadenosine phosphorylase / adenosine deaminase: Rpic12D_1590; purine/pyrimidine-nucleoside phosphorylase: Rpic12D_2422.
  Xanthine => Xanthosine 5'-phosphate. Xanthosine 5'-phosphate + Diphosphate <=> Xanthine + 5-Phospho-alpha-D-ribose 1-diphosphate (R02142, EC 2.4.2.8). Catalysed by hypoxanthine phosphoribosyltransferase: Rpic12D_2647.
  Xanthosine 5'-phosphate => Xanthosine. Xanthosine 5'-phosphate + H2O <=> Xanthosine + Orthophosphate (R02719, EC 3.1.3.5). Catalysed by 5'/3'-nucleotidase: Rpic12D_1140.
  Xanthosine <=> Xanthine. Xanthosine + Orthophosphate <=> Xanthine + alpha-D-Ribose 1-phosphate (R02297, EC 2.4.2.1). Catalysed by purine/pyrimidine-nucleoside phosphorylase: Rpic12D_2422.
  (S)-Allantoin <=> (R)(-)-Allantoin (R03925, EC 5.1.99.3). Catalysed by allantoin racemase: Rpic12D_1297, Rpic12D_4136.
  (S)-Ureidoglycine => (S)-Ureidoglycolate. (S)-Ureidoglycine + H2O <=> (S)-Ureidoglycolate + Ammonia (R05554, EC 3.5.3.26). Catalysed by (S)-ureidoglycine aminohydrolase: Rpic12D_3295.
  (S)-Ureidoglycolate <=> Urea + Glyoxylate. (S)-Ureidoglycolate <=> Glyoxylate + Urea (R00776, EC 4.3.2.3). Catalysed by ureidoglycolate lyase: Rpic12D_3144.
  Urea => HCO3- + Ammonia. Urea + 2 H2O <=> HCO3- + 2 Ammonia (R13420, EC 3.5.1.5). Catalysed by urease subunit alpha: Rpic12D_1861; urease subunit beta: Rpic12D_1862; urease subunit gamma: Rpic12D_1864.
  P1,P4-Bis(5'-adenosyl)tetraphosphate => ADP. P1,P4-Bis(5'-adenosyl)tetraphosphate + H2O <=> 2 ADP (R00125, EC 3.6.1.41). Catalysed by bis(5'-nucleosyl)-tetraphosphatase (symmetrical): Rpic12D_0573.
  3',5'-Cyclic AMP => AMP. 3',5'-Cyclic AMP + H2O <=> AMP (R00191, EC 3.1.4.53). Catalysed by 3',5'-cyclic-AMP phosphodiesterase: Rpic12D_1455.
  ATP => dATP. ATP + Formate <=> dATP + CO2 + H2O (R11634, EC 1.1.98.6). Catalysed by ribonucleoside-triphosphate reductase (formate): Rpic12D_1782, Rpic12D_3580.
  Guanine => GMP. GMP + Diphosphate <=> Guanine + 5-Phospho-alpha-D-ribose 1-diphosphate (R01229, EC 2.4.2.8). Catalysed by hypoxanthine phosphoribosyltransferase: Rpic12D_2647.
  dGTP => dGMP. dGTP + H2O <=> dGMP + Diphosphate (R01855, EC 3.6.1.-). Catalysed by XTP/dITP diphosphohydrolase: Rpic12D_1961.
  dGMP <=> Deoxyguanosine. dGMP + H2O <=> Deoxyguanosine + Orthophosphate (R01968, EC 3.1.3.5). Catalysed by 5'/3'-nucleotidase: Rpic12D_1140.
  dGMP <=> dGDP. ATP + dGMP <=> ADP + dGDP (R02090, EC 2.7.4.8). Catalysed by guanylate kinase: Rpic12D_1956.
  N6-Succino-2-amino-2'-deoxyadenylate => dZMP. N6-Succino-2-amino-2'-deoxyadenylate <=> dZMP + Fumarate (R12851, EC 4.3.2.2). Catalysed by adenylosuccinate lyase: Rpic12D_2554.
  dZMP => dZDP. dZMP + ATP <=> dZDP + ADP (R12852, EC 2.7.4.8). Catalysed by guanylate kinase: Rpic12D_1956.
  dZDP => dZTP. dZDP + ATP <=> dZTP + ADP (R12853, EC 2.7.4.6). Catalysed by nucleoside-diphosphate kinase: Rpic12D_1147.
  dGTP => Deoxyguanosine. dGTP + H2O <=> Deoxyguanosine + Triphosphate (R01856, EC 3.1.5.1). Catalysed by dGTPase: Rpic12D_2899.
  GTP => Guanosine 3'-diphosphate 5'-triphosphate. ATP + GTP <=> AMP + Guanosine 3'-diphosphate 5'-triphosphate (R00429, EC 2.7.6.5). Catalysed by GTP pyrophosphokinase: Rpic12D_1648; GTP diphosphokinase / guanosine-3',5'-bis(diphosphate) 3'-diphosphatase: Rpic12D_1953.
  Guanosine 3'-diphosphate 5'-triphosphate <=> Guanosine 3',5'-bis(diphosphate). Guanosine 3'-diphosphate 5'-triphosphate + H2O <=> Guanosine 3',5'-bis(diphosphate) + Orthophosphate (R03409, EC 3.6.1.11, 3.6.1.40). Catalysed by exopolyphosphatase / guanosine-5'-triphosphate,3'-diphosphate pyrophosphatase: Rpic12D_1710.
  Guanosine 3',5'-bis(diphosphate) <=> GDP. Guanosine 3',5'-bis(diphosphate) + H2O <=> GDP + Diphosphate (R00336, EC 3.1.7.2). Catalysed by GTP diphosphokinase / guanosine-3',5'-bis(diphosphate) 3'-diphosphatase: Rpic12D_1953.
  GTP => dGTP. GTP + Formate <=> dGTP + CO2 + H2O (R11633, EC 1.1.98.6). Catalysed by ribonucleoside-triphosphate reductase (formate): Rpic12D_1782, Rpic12D_3580.
  IDP <=> ITP. ATP + IDP <=> ADP + ITP (R00722, EC 2.7.4.6). Catalysed by nucleoside-diphosphate kinase: Rpic12D_1147.
  ITP => IMP. ITP + H2O <=> IMP + Diphosphate (R00720, EC 3.6.1.66). Catalysed by XTP/dITP diphosphohydrolase: Rpic12D_1961.
  ADP-ribose => D-Ribose 5-phosphate. ADP-ribose + H2O <=> AMP + D-Ribose 5-phosphate (R01054, EC 3.6.1.13, 3.6.1.-). Catalysed by ADP-ribose diphosphatase: Rpic12D_1876.
  alpha-D-Ribose 1-phosphate <=> D-Ribose 5-phosphate (R01057, EC 5.4.2.2). Catalysed by phosphomannomutase / phosphoglucomutase: Rpic12D_0600.
  XTP => Xanthosine 5'-phosphate. XTP + H2O <=> Xanthosine 5'-phosphate + Diphosphate (R02720, EC 3.6.1.66). Catalysed by XTP/dITP diphosphohydrolase: Rpic12D_1961.
  dIDP <=> dITP. ATP + dIDP <=> ADP + dITP (R03530, EC 2.7.4.6). Catalysed by nucleoside-diphosphate kinase: Rpic12D_1147.
  dITP => 2'-Deoxyinosine 5'-phosphate. dITP + H2O <=> 2'-Deoxyinosine 5'-phosphate + Diphosphate (R03531, EC 3.6.1.66). Catalysed by XTP/dITP diphosphohydrolase: Rpic12D_1961.
  2',3'-Cyclic AMP => 3'-AMP. 2',3'-Cyclic AMP + H2O <=> 3'-AMP (R03537, EC 3.1.4.16). Catalysed by 2',3'-cyclic-nucleotide 2'-phosphodiesterase / 3'-nucleotidase: Rpic12D_3236.
  3'-AMP => Adenosine. 3'-AMP + H2O <=> Adenosine + Orthophosphate (R01562, EC 3.1.3.6). Catalysed by 2',3'-cyclic-nucleotide 2'-phosphodiesterase / 3'-nucleotidase: Rpic12D_3236; 5'/3'-nucleotidase: Rpic12D_1140.
  2',3'-Cyclic GMP => Guanosine 3'-phosphate. 2',3'-Cyclic GMP + H2O <=> Guanosine 3'-phosphate (R05135, EC 3.1.4.16). Catalysed by 2',3'-cyclic-nucleotide 2'-phosphodiesterase / 3'-nucleotidase: Rpic12D_3236.
  Guanosine 3'-phosphate => Guanosine. Guanosine 3'-phosphate + H2O <=> Guanosine + Orthophosphate (R02148, EC 3.1.3.6). Catalysed by 2',3'-cyclic-nucleotide 2'-phosphodiesterase / 3'-nucleotidase: Rpic12D_3236; 5'/3'-nucleotidase: Rpic12D_1140.
  Sulfate => Adenylyl sulfate. ATP + Sulfate <=> Diphosphate + Adenylyl sulfate (R00529, EC 2.7.7.4). Catalysed by sulfate adenylyltransferase subunit 1: Rpic12D_2225; sulfate adenylyltransferase subunit 2: Rpic12D_2226.

Name of this pathway: Purine metabolism - Ralstonia pickettii 12D
KEGG pathway rpf00230
Class: Metabolism > Nucleotide metabolism

[Modules complete in this genome]
  De novo purine biosynthesis, PRPP + glutamine => IMP (M00048)
  Adenine ribonucleotide biosynthesis, IMP => ADP,ATP (M00049)
  Guanine ribonucleotide biosynthesis, IMP => GDP,GTP (M00050)
  Deoxyribonucleotide biosynthesis, ADP/GDP/CDP/UDP => dATP/dGTP/dCTP/dUTP (M00053)
  PRPP biosynthesis, ribose-5P => PRPP (M00005)
  Purine degradation, xanthine => urea (M00546)
  Guanine ribonucleotide degradation, GMP => Urate (M00959)
  Adenine ribonucleotide degradation, AMP => Urate (M00958)
